Propanoate metabolism in Campylobacter jejuni jejuni 81-176
Subsystem of AGORA 1.03 Campylobacter jejuni jejuni 81-176, a genome-scale metabolic model of Campylobacter jejuni jejuni 81-176. It holds 4 reactions and 4 genes.

reaction | equation | compartment | EC | gene rule | PMID
AACOAT: Acetoacetyl Coenzyme A:Acetate Coa-Transferase | acetoacetate + ATP + CoA → Acetoacetyl-CoA + AMP + Diphosphate | cytosol | 6.2.1.16 | 6666666.58933.peg.1315 | -
ACCOAL: Acetate Coenzyme A Ligase (ADP-Forming) | ATP + CoA + propionate → ADP + phosphate + Propanoyl-CoA | cytosol | 6.2.1.13 | 6666666.58933.peg.1512 | -
PTA2: Phosphate acetyltransferase | phosphate + Propanoyl-CoA → CoA + Propanoyl phosphate | cytosol | 2.3.1.222, 2.3.1.8 | 6666666.58933.peg.718 | -
PPAKr: Propionate kinase | ADP + Propanoyl phosphate ⇌ ATP + propionate | cytosol | 2.7.2.15 | 6666666.58933.peg.719 | -